Pathway: Glycerolipid metabolism - Granulibacter bethesdensis CGDNIH2
KEGG pathway gbh00561
Organism: Granulibacter bethesdensis CGDNIH2 (Prokaryotes > Bacteria > Alphaproteobacteria > Granulibacter)
Projected from a reference pathway through KEGG orthologs, so not all of it need apply to this organism.
Only part of this genome's gene assignments is listed here.
Class: Metabolism > Lipid metabolism

[Reactions]
* 1-Acyl-sn-glycerol 3-phosphate => Phosphatidate. Phosphatidate + CoA <=> 1-Acyl-sn-glycerol 3-phosphate + Acyl-CoA (R02241, EC 2.3.1.51). Catalysed by 1-acyl-sn-glycerol-3-phosphate acyltransferase: GbCGDNIH2_0134.
* Acyl phosphate + sn-Glycerol 3-phosphate => 1-Acyl-sn-glycerol 3-phosphate. Acyl phosphate + sn-Glycerol 3-phosphate <=> 1-Acyl-sn-glycerol 3-phosphate + Orthophosphate (R12241, EC 2.3.1.275). Catalysed by acyl phosphate:glycerol-3-phosphate acyltransferase: GbCGDNIH2_0806.
* 1,2-Diacyl-sn-glycerol => 1,2-Diacyl-3-alpha-D-glucosyl-sn-glycerol. UDP-glucose + 1,2-Diacyl-sn-glycerol <=> UDP + 1,2-Diacyl-3-alpha-D-glucosyl-sn-glycerol (R10850, EC 2.4.1.337). Catalysed by 1,2-diacylglycerol 3-alpha-glucosyltransferase/glucuronosyltransferase: GbCGDNIH2_2247.
* D-Glycerate => 2-Phospho-D-glycerate. D-Glycerate + ATP <=> 2-Phospho-D-glycerate + ADP (R08572, EC 2.7.1.165). Catalysed by glycerate 2-kinase: GbCGDNIH2_0364.
* Glycerol <=> D-Glyceraldehyde. Glycerol + NADP+ <=> D-Glyceraldehyde + NADPH + H+ (R01041, EC 1.1.1.2). Catalysed by alcohol dehydrogenase (NADP+): GbCGDNIH2_2346.
* Acyl-[acyl-carrier protein] => Acyl phosphate. Acyl-[acyl-carrier protein] + Orthophosphate <=> Acyl phosphate + Acyl-carrier protein (R12240, EC 2.3.1.274). Catalysed by phosphate acyltransferase: GbCGDNIH2_1013.
